One subsystem of GFM_MEintmetabat6647_SEED_model (celawson87/reverseEcology), a genome-scale metabolic model of an organism or community that the file does not name: 53 reactions and 50 genes.
The model file names no subsystems; reactions are grouped by the subsystem or pathway that their identifiers have in BiGG, VMH, KEGG or MetaCyc, so a group may be only a fragment of its pathway.

- ATP [cytosol_0] + H2O [cytosol_0] + met-L-ala-L [extracellular_0] => H+ [cytosol_0] + Phosphate [cytosol_0] + ADP [cytosol_0] + met-L-ala-L [cytosol_0]. Dipeptide transport via ABC system (met-ala) (EC 3.A.1.5.-), encoded by (kb|g.236123.CDS.422 or kb|g.236123.CDS.424) or (kb|g.236123.CDS.419 or kb|g.236123.CDS.853).
- ATP [cytosol_0] + H2O [cytosol_0] + L-Valine [extracellular_0] => H+ [cytosol_0] + Phosphate [cytosol_0] + ADP [cytosol_0] + L-Valine [cytosol_0]. L-Valine-ABC transport (EC 3.6.3.22), encoded by kb|g.236123.CDS.718.
- ATP [cytosol_0] + H2O [cytosol_0] + Ala-Leu [extracellular_0] => H+ [cytosol_0] + Phosphate [cytosol_0] + ADP [cytosol_0] + Ala-Leu [cytosol_0]. Dipeptide transport via ABC system (ala-leu) (EC 3.6.3.23, 3.A.1.5.-), encoded by (kb|g.236123.CDS.422 or kb|g.236123.CDS.424) or (kb|g.236123.CDS.419 or kb|g.236123.CDS.853).
- ATP [cytosol_0] + Gly-Cys [extracellular_0] + H2O [cytosol_0] => Gly-Cys [cytosol_0] + Phosphate [cytosol_0] + ADP [cytosol_0]. Gly-Cys ABC transporters (EC 3.A.1.5.-), encoded by (kb|g.236123.CDS.422 or kb|g.236123.CDS.424) or (kb|g.236123.CDS.419 or kb|g.236123.CDS.853).
- 2 H+ [extracellular_0] + NADP [cytosol_0] + NADH [cytosol_0] <=> 2 H+ [cytosol_0] + NAD [cytosol_0] + NADPH [cytosol_0]. NAD(P) transhydrogenase (EC 1.6.1.1), encoded by kb|g.236123.CDS.730 and (kb|g.236123.CDS.732 or kb|g.236123.CDS.731).
- ATP [cytosol_0] + H2O [cytosol_0] + Vitamin B12 [extracellular_0] => H+ [cytosol_0] + Phosphate [cytosol_0] + Vitamin B12 [cytosol_0] + ADP [cytosol_0]. Vitamin ABC transport, encoded by unknown genes and kb|g.236123.CDS.59.
- H+ [extracellular_0] + K+ [extracellular_0] + Zn2+ [cytosol_0] <=> H+ [cytosol_0] + K+ [cytosol_0] + Zn2+ [extracellular_0]. ZN2t4, encoded by kb|g.236123.CDS.574.
- ATP [cytosol_0] + H2O [cytosol_0] + Phosphate [extracellular_0] <=> H+ [cytosol_0] + 2 Phosphate [cytosol_0] + ADP [cytosol_0]. Orthophosphate-ABC transport (EC 3.6.3.27, 3.A.1.7.-, 7.3.2.1), encoded by kb|g.236123.CDS.487 and (kb|g.236123.CDS.542 or kb|g.236123.CDS.485) and (kb|g.236123.CDS.541 or kb|g.236123.CDS.486) and (kb|g.236123.CDS.543 or kb|g.236123.CDS.484).
- 2 H+ [cytosol_0] + 0.5 O2 [cytosol_0] + Menaquinol 8 [cytosol_0] => 2 H+ [extracellular_0] + H2O [cytosol_0] + Menaquinone 8 [cytosol_0]. cytochrome oxidase bd (menaquinol-8: 2 protons), encoded by (kb|g.236123.CDS.364 or kb|g.236123.CDS.881) or kb|g.236123.CDS.365.
- 2 H+ [cytosol_0] + Nitrate [cytosol_0] + Menaquinol 8 [cytosol_0] <=> Nitrite [cytosol_0] + 2 H+ [extracellular_0] + H2O [cytosol_0] + Menaquinone 8 [cytosol_0]. Nitrate reductase (Menaquinol-8), encoded by kb|g.236123.CDS.877 and kb|g.236123.CDS.880 and kb|g.236123.CDS.878 and kb|g.236123.CDS.879.
- Nitrite [extracellular_0] + H+ [extracellular_0] <=> Nitrite [cytosol_0] + H+ [cytosol_0]. nitrite transport in via proton symport, encoded by kb|g.236123.CDS.876 or kb|g.236123.CDS.875.
- ATP [cytosol_0] + H2O [cytosol_0] + Gly-Tyr [extracellular_0] => Phosphate [cytosol_0] + ADP [cytosol_0] + Gly-Tyr [cytosol_0]. Gly-Try ABC transporters (EC 3.A.1.5.-), encoded by (kb|g.236123.CDS.422 or kb|g.236123.CDS.424) or (kb|g.236123.CDS.419 or kb|g.236123.CDS.853).
- 4.5 H+ [cytosol_0] + Ubiquinone-8 [cytosol_0] + NADH [cytosol_0] <=> 3.5 H+ [extracellular_0] + Ubiquinol-8 [cytosol_0] + NAD [cytosol_0]. NADH dehydrogenase (ubiquinone-8 & 3.5 protons) (EC 1.6.5.3), encoded by kb|g.236123.CDS.521 and kb|g.236123.CDS.520 and kb|g.236123.CDS.522 and kb|g.236123.CDS.518 and kb|g.236123.CDS.527 and kb|g.236123.CDS.524 and kb|g.236123.CDS.530 and kb|g.236123.CDS.523 and kb|g.236123.CDS.519 and kb|g.236123.CDS.526 and kb|g.236123.CDS.525 and kb|g.236123.CDS.529 and kb|g.236123.CDS.531 and kb|g.236123.CDS.528.
- ATP [cytosol_0] + H2O [cytosol_0] + Spermidine [extracellular_0] => H+ [cytosol_0] + Phosphate [cytosol_0] + Spermidine [cytosol_0] + ADP [cytosol_0]. Spermidine-ABC transport (EC 3.6.3.31), encoded by unknown gene and kb|g.236123.CDS.29 and kb|g.236123.CDS.28 and unknown genes and kb|g.236123.CDS.27.
- H+ [extracellular_0] + K+ [cytosol_0] <=> H+ [cytosol_0] + K+ [extracellular_0]. potassium transport out via proton antiport (EC 2.A.37.-.-), encoded by kb|g.236123.CDS.644 or kb|g.236123.CDS.643.
- ATP [cytosol_0] + H2O [cytosol_0] + Cys-Gly [extracellular_0] => H+ [cytosol_0] + Phosphate [cytosol_0] + ADP [cytosol_0] + Cys-Gly [cytosol_0]. Dipeptide transport via ABC system (cgly) (EC 3.6.3.23, 3.A.1.5.-), encoded by (kb|g.236123.CDS.422 or kb|g.236123.CDS.424) or (kb|g.236123.CDS.419 or kb|g.236123.CDS.853).
- ATP [cytosol_0] + H2O [cytosol_0] + ala-L-glu-L [extracellular_0] => H+ [cytosol_0] + Phosphate [cytosol_0] + ADP [cytosol_0] + ala-L-glu-L [cytosol_0]. Dipeptide transport via ABC system (ala-glu) (EC 3.A.1.5.-), encoded by (kb|g.236123.CDS.422 or kb|g.236123.CDS.424) or (kb|g.236123.CDS.419 or kb|g.236123.CDS.853).
- gly-asp-L [extracellular_0] + ATP [cytosol_0] + H2O [cytosol_0] => H+ [cytosol_0] + gly-asp-L [cytosol_0] + Phosphate [cytosol_0] + ADP [cytosol_0]. Dipeptide transport via ABC system (gly-asp) (EC 3.6.3.23), encoded by (kb|g.236123.CDS.422 or kb|g.236123.CDS.424) or (kb|g.236123.CDS.419 or kb|g.236123.CDS.853).
- 2.5 H+ [cytosol_0] + Ubiquinol-8 [cytosol_0] + 0.5 O2 [cytosol_0] => 2.5 H+ [extracellular_0] + H2O [cytosol_0] + Ubiquinone-8 [cytosol_0]. cytochrome oxidase bo3 (ubiquinol-8: 2.5 protons), encoded by unknown genes and kb|g.236123.CDS.365 and (kb|g.236123.CDS.364 or kb|g.236123.CDS.881) and unknown gene.
- 6 H+ [cytosol_0] + 2 Cytochrome c2+ [cytosol_0] + 0.5 O2 [cytosol_0] <=> 4 H+ [extracellular_0] + H2O [cytosol_0] + 2 Cytochrome c3+ [cytosol_0]. cytochrome-c oxidase (H+/e- = 2) (EC 1.9.3.1), encoded by unknown gene and kb|g.236123.CDS.367 and kb|g.236123.CDS.885 and unknown gene.
- ATP [cytosol_0] + H2O [cytosol_0] + Ala-His [extracellular_0] => H+ [cytosol_0] + Phosphate [cytosol_0] + Ala-His [cytosol_0] + ADP [cytosol_0]. Dipeptide transport via ABC system (ala-his) (EC 3.6.3.23, 3.A.1.5.-), encoded by (kb|g.236123.CDS.422 or kb|g.236123.CDS.424) or (kb|g.236123.CDS.419 or kb|g.236123.CDS.853).
- ATP [cytosol_0] + Gly-Leu [extracellular_0] + H2O [cytosol_0] => Gly-Leu [cytosol_0] + Phosphate [cytosol_0] + ADP [cytosol_0]. Gly-Leu ABC transporters (EC 3.A.1.5.-), encoded by (kb|g.236123.CDS.422 or kb|g.236123.CDS.424) or (kb|g.236123.CDS.419 or kb|g.236123.CDS.853).
- ATP [cytosol_0] + H2O [cytosol_0] + ala-L-asp-L [extracellular_0] => H+ [cytosol_0] + Phosphate [cytosol_0] + ADP [cytosol_0] + ala-L-asp-L [cytosol_0]. Dipeptide transport via ABC system (ala-asp) (EC 3.6.3.23, 3.A.1.5.-), encoded by (kb|g.236123.CDS.422 or kb|g.236123.CDS.424) or (kb|g.236123.CDS.419 or kb|g.236123.CDS.853).
- ATP [cytosol_0] + H2O [cytosol_0] + L-Proline [extracellular_0] => H+ [cytosol_0] + Phosphate [cytosol_0] + L-Proline [cytosol_0] + ADP [cytosol_0]. L-Proline-ABC transport (EC 3.6.3.22), encoded by kb|g.236123.CDS.809.
- ATP [cytosol_0] + H2O [cytosol_0] + Ala-Gln [extracellular_0] => H+ [cytosol_0] + Phosphate [cytosol_0] + ADP [cytosol_0] + Ala-Gln [cytosol_0]. Dipeptide transport via ABC system (ala-gln) (EC 3.6.3.23, 3.A.1.5.-), encoded by (kb|g.236123.CDS.422 or kb|g.236123.CDS.424) or (kb|g.236123.CDS.419 or kb|g.236123.CDS.853).
- ATP [cytosol_0] + H2O [cytosol_0] + L-Isoleucine [extracellular_0] => H+ [cytosol_0] + Phosphate [cytosol_0] + ADP [cytosol_0] + L-Isoleucine [cytosol_0]. L-Isoleucine-ABC transport (EC 3.6.3.22), encoded by kb|g.236123.CDS.718.
- ATP [cytosol_0] + BET [extracellular_0] + H2O [cytosol_0] => H+ [cytosol_0] + BET [cytosol_0] + Phosphate [cytosol_0] + ADP [cytosol_0]. Betaine-ABC transport (EC 3.A.1.12.-), encoded by kb|g.236123.CDS.809.
- ATP [cytosol_0] + H2O [cytosol_0] + L-Leucine [extracellular_0] => H+ [cytosol_0] + Phosphate [cytosol_0] + ADP [cytosol_0] + L-Leucine [cytosol_0]. L-Leucine-ABC transport (EC 3.6.3.22), encoded by kb|g.236123.CDS.718.
- ATP [cytosol_0] + H2O [cytosol_0] + Fe2+ [extracellular_0] => H+ [cytosol_0] + Phosphate [cytosol_0] + Fe2+ [cytosol_0] + ADP [cytosol_0]. iron (II) transport via ABC system, encoded by unknown gene.
- Cl- [extracellular_0] <=> Cl- [cytosol_0]. chlorideion transport out via diffusion, encoded by unknown gene.
- ATP [cytosol_0] + H2O [cytosol_0] + BIOT [extracellular_0] => H+ [cytosol_0] + Phosphate [cytosol_0] + BIOT [cytosol_0] + ADP [cytosol_0]. Biotin ABC transporter, encoded by kb|g.236123.CDS.771.
- ATP [cytosol_0] + H2O [cytosol_0] + gly-glu-L [extracellular_0] => H+ [cytosol_0] + Phosphate [cytosol_0] + gly-glu-L [cytosol_0] + ADP [cytosol_0]. Dipeptide transport via ABC system (gly-glu), encoded by (kb|g.236123.CDS.422 or kb|g.236123.CDS.424) or (kb|g.236123.CDS.419 or kb|g.236123.CDS.853).
- H+ [extracellular_0] + Mn2+ [extracellular_0] => H+ [cytosol_0] + Mn2+ [cytosol_0]. manganese transport in via proton symport (EC 2.A.55.-.-), encoded by kb|g.236123.CDS.770.
- ATP [cytosol_0] + H2O [cytosol_0] + Gly-Gln [extracellular_0] => H+ [cytosol_0] + Phosphate [cytosol_0] + ADP [cytosol_0] + Gly-Gln [cytosol_0]. Dipeptide transport via ABC system (gly-gln) (EC 3.6.3.23, 3.A.1.5.-), encoded by (kb|g.236123.CDS.422 or kb|g.236123.CDS.424) or (kb|g.236123.CDS.419 or kb|g.236123.CDS.853).
- gly-asn-L [extracellular_0] + ATP [cytosol_0] + H2O [cytosol_0] => H+ [cytosol_0] + gly-asn-L [cytosol_0] + Phosphate [cytosol_0] + ADP [cytosol_0]. Dipeptide transport via ABC system (gly-asn) (EC 3.A.1.5.-), encoded by (kb|g.236123.CDS.422 or kb|g.236123.CDS.424) or (kb|g.236123.CDS.419 or kb|g.236123.CDS.853).
- H+ [extracellular_0] + Sulfate [extracellular_0] <=> H+ [cytosol_0] + Sulfate [cytosol_0]. sulfate transport in via proton symport (EC 2.A.53.-.-), encoded by unknown gene.
- ATP [cytosol_0] + H2O [cytosol_0] + L-alanylglycine [extracellular_0] => H+ [cytosol_0] + Phosphate [cytosol_0] + L-alanylglycine [cytosol_0] + ADP [cytosol_0]. Dipeptide transport via ABC system (ala-gly) (EC 3.6.3.23, 3.A.1.5.-), encoded by (kb|g.236123.CDS.422 or kb|g.236123.CDS.424) or (kb|g.236123.CDS.419 or kb|g.236123.CDS.853).
- ATP [cytosol_0] + H2O [cytosol_0] + Cbl [extracellular_0] => H+ [cytosol_0] + Phosphate [cytosol_0] + Cbl [cytosol_0] + ADP [cytosol_0]. Cob(1)alamin transport via ABC system (EC 3.6.3.33), encoded by unknown genes and kb|g.236123.CDS.59.
- H+ [extracellular_0] + Nitrate [extracellular_0] <=> H+ [cytosol_0] + Nitrate [cytosol_0]. nitrate transport in via proton symport, encoded by kb|g.236123.CDS.876 or kb|g.236123.CDS.875.
- 2 H+ [cytosol_0] + Ubiquinol-8 [cytosol_0] + Nitrate [cytosol_0] => Nitrite [cytosol_0] + 2 H+ [extracellular_0] + H2O [cytosol_0] + Ubiquinone-8 [cytosol_0]. Nitrate reductase (Ubiquinol-8) (EC 1.7.99.4), encoded by kb|g.236123.CDS.877 and kb|g.236123.CDS.880 and kb|g.236123.CDS.878 and kb|g.236123.CDS.879.
- ATP [cytosol_0] + Gly-Met [extracellular_0] + H2O [cytosol_0] => H+ [cytosol_0] + Gly-Met [cytosol_0] + Phosphate [cytosol_0] + ADP [cytosol_0]. Dipeptide transport via ABC system (gly-met) (EC 3.6.3.23, 3.A.1.5.-), encoded by (kb|g.236123.CDS.422 or kb|g.236123.CDS.424) or (kb|g.236123.CDS.419 or kb|g.236123.CDS.853).
- Gly-Phe [extracellular_0] + ATP [cytosol_0] + H2O [cytosol_0] => Gly-Phe [cytosol_0] + Phosphate [cytosol_0] + ADP [cytosol_0]. Gly-Phe ABC transporters (EC 3.A.1.5.-), encoded by (kb|g.236123.CDS.422 or kb|g.236123.CDS.424) or (kb|g.236123.CDS.419 or kb|g.236123.CDS.853).
- Urea [extracellular_0] <=> Urea [cytosol_0]. Urea transport via facilitate diffusion, encoded by unknown gene.
- Putrescine [extracellular_0] + ATP [cytosol_0] + H2O [cytosol_0] => H+ [cytosol_0] + Putrescine [cytosol_0] + Phosphate [cytosol_0] + ADP [cytosol_0]. Putrescine-ABC transport (EC 3.6.3.31), encoded by unknown gene and kb|g.236123.CDS.29 and kb|g.236123.CDS.28 and unknown genes and kb|g.236123.CDS.27.
- ATP [cytosol_0] + H2O [cytosol_0] + Vitamin B12r [extracellular_0] => H+ [cytosol_0] + Phosphate [cytosol_0] + Vitamin B12r [cytosol_0] + ADP [cytosol_0]. Cobalamin uptake in via ABC transport (EC 3.6.3.33), encoded by unknown genes and kb|g.236123.CDS.59.
- ATP [cytosol_0] + H2O [cytosol_0] + ala-L-Thr-L [extracellular_0] => H+ [cytosol_0] + Phosphate [cytosol_0] + ala-L-Thr-L [cytosol_0] + ADP [cytosol_0]. Dipeptide transport via ABC system (ala-thr) (EC 3.A.1.5.-), encoded by (kb|g.236123.CDS.422 or kb|g.236123.CDS.424) or (kb|g.236123.CDS.419 or kb|g.236123.CDS.853).
- ATP [cytosol_0] + gly-pro-L [extracellular_0] + H2O [cytosol_0] => H+ [cytosol_0] + gly-pro-L [cytosol_0] + Phosphate [cytosol_0] + ADP [cytosol_0]. Dipeptide transport via ABC system (gly-pro-L) (EC 3.A.1.5.-), encoded by (kb|g.236123.CDS.422 or kb|g.236123.CDS.424) or (kb|g.236123.CDS.419 or kb|g.236123.CDS.853).
- H+ [extracellular_0] + Cd2+ [cytosol_0] + K+ [extracellular_0] <=> H+ [cytosol_0] + Cd2+ [extracellular_0] + K+ [cytosol_0]. cadminum transport out via antiport, encoded by kb|g.236123.CDS.574.
- ATP [cytosol_0] + H2O [cytosol_0] + Mg [extracellular_0] => H+ [cytosol_0] + Phosphate [cytosol_0] + ADP [cytosol_0] + Mg [cytosol_0]. magnesium transport via ABC system (EC 3.6.3.2, 7.2.2.m), encoded by unknown gene.
- fe3 [extracellular_0] + ATP [cytosol_0] + H2O [cytosol_0] => fe3 [cytosol_0] + H+ [cytosol_0] + Phosphate [cytosol_0] + ADP [cytosol_0]. Fe3+-ABC transport (EC 3.6.3.30, 7.2.2.e), encoded by unknown gene.
- H2O [cytosol_0] => H2O [extracellular_0]. H2Ot5, encoded by unknown gene.
- CO2 [extracellular_0] <=> CO2 [cytosol_0]. CO2 transport via diffusion, encoded by unknown gene.
- O2 [extracellular_0] <=> O2 [cytosol_0]. O2 transport via diffusion, encoded by unknown gene.

Subsystem: Transport